Galactose metabolism in Yarrowia lipolytica
Subsystem of v4.1.2 (Halion1/dFBA-Y.lipo), a genome-scale metabolic model of Yarrowia lipolytica. It holds 13 reactions and 10 genes.

reaction | equation | compartment | EC | gene rule | PMID
galactokinase | ATP + D-galactose → ADP + alpha-D-galactose 1-phosphate + H+ | cytoplasm | 2.7.1.6 | YALI0C13090g | -
galactose-1-phosphate uridylyltransferase | alpha-D-galactose 1-phosphate + H+ + UTP → diphosphate + UDP-D-galactose | cytoplasm | 2.7.7.12 | YALI0F23947g | -
UDPglucose 4-epimerase | UDP-D-glucose ⇌ UDP-D-galactose | cytoplasm | 5.1.3.2, 5.1.3.3 | YALI0E26829g | -
UDPglucose--hexose-1-phosphate uridylyltransferase | alpha-D-galactose 1-phosphate + UDP-D-glucose ⇌ D-glucose 1-phosphate + UDP-D-galactose | cytoplasm | 2.7.7.12 | YALI0F23947g | -
phosphoglucomutase | D-glucose 6-phosphate ⇌ D-glucose 1-phosphate | cytoplasm | 5.4.2.2 | YALI0E02090g | 18042468, 8119301
UTP-glucose-1-phosphate uridylyltransferase | D-glucose 1-phosphate + H+ + UTP ⇌ diphosphate + UDP-D-glucose | cytoplasm | 2.7.7.9 | YALI0A02310g | 7588797
hexokinase (D-fructose:ATP) | ATP + D-fructose → ADP + D-fructose 6-phosphate + H+ | cytoplasm | 2.7.1.1 | YALI0B22308g | -
phosphofructokinase | ATP + D-fructose 6-phosphate → ADP + D-fructose 1,6-bisphosphate + H+ | cytoplasm | 2.7.1.11 | YALI0D16357g and YALI0D16357g | 3007939
hexokinase (D-glucose:ATP) | ATP + D-glucose → ADP + D-glucose 6-phosphate + H+ | cytoplasm | 2.7.1.1, 2.7.1.2 | YALI0B22308g or YALI0E15488g | 6394965
hexokinase (D-mannose:ATP) | ATP + D-mannose → ADP + D-mannose 6-phosphate + H+ | cytoplasm | 2.7.1.1 | YALI0B22308g | -
phosphofructokinase (s7p) | ATP + sedoheptulose 7-phosphate → ADP + H+ + sedoheptulose 1,7-bisphosphate | cytoplasm | 2.7.1.11 | YALI0D16357g and YALI0D16357g | -
phosphopentomutase | alpha-D-ribose 1-phosphate ⇌ ribose-5-phosphate | cytoplasm | 5.4.2.2, 5.4.2.7 | YALI0E02090g or YALI0E02244g | -
sucrose hydrolyzing enxyme | H2O + sucrose → D-fructose + D-glucose | extracellular | 3.2.1.26 | YALI0E26719g | -